AGORA2 Escherichia coli O104 H4 str Ec11 5603: Glycolysis/gluconeogenesis
Organism: Escherichia coli O104 H4 str Ec11 5603
38 reactions and 70 genes.

1. 6-phospho-beta-glucosidase (6PHBG), EC 3.2.1.86
   Water + Salicin 6-phosphate => 2-(Hydroxymethyl)phenol + D-Glucose 6-phosphate  (cytosol)
   Genes: WP_001387034.1 or WP_000643236.1 or BAE71_RS10785 or BAE71_RS24035 or WP_000078722.1 or WP_000012618.1 or WP_000110337.1 or BAE71_RS18895

2. alpha-D-Glucose 6-phosphate ketol-isomerase (G6PI), EC 5.3.1.9
   D-Glucose 6-phosphate <=> beta-D-glucose 6-phosphate  (cytosol)
   Genes: WP_000789986.1 or BAE71_RS25630

3. beta-D-Glucose 6-phosphate ketol-isomerase (G6PI3), EC 5.3.1.9
   beta-D-glucose 6-phosphate <=> D-Fructose 6-phosphate  (cytosol)
   Genes: WP_000789986.1 or BAE71_RS25630

4. Phosphofructokinase (PFK), EC 2.7.1.11
   ATP + D-Fructose 6-phosphate => ADP + D-Fructose 1,6-bisphosphate + proton  (cytosol)
   Genes: 1240765.3.2450_23.peg or 1240765.3.5019_22.peg

5. Fructose-Bisphosphate Aldolase (FBA), EC 4.1.2.13
   D-Fructose 1,6-bisphosphate <=> Dihydroxyacetone phosphate + Glyceraldehyde 3-phosphate  (cytosol)
   Genes: 1240765.3.2936_4.peg or 1240765.3.3795_5.peg

6. Triose-Phosphate Isomerase (TPI), EC 5.3.1.1
   Dihydroxyacetone phosphate <=> Glyceraldehyde 3-phosphate  (cytosol)
   Genes: 1240765.3.5022_45.peg

7. Glyceraldehyde-3-Phosphate Dehydrogenase (GAPD), EC 1.2.1.12, 1.2.1.59
   Glyceraldehyde 3-phosphate + Nicotinamide adenine dinucleotide + hydrogenphosphate <=> 3-Phospho-D-glyceroyl phosphate + proton + Nicotinamide adenine dinucleotide - reduced  (cytosol)
   Genes: 1240765.3.2032_11.peg

8. Acylphosphatase (ACYP), EC 3.6.1.7
   3-Phospho-D-glyceroyl phosphate + Water => 3-Phospho-D-glycerate + proton + hydrogenphosphate  (cytosol)
   Genes: BAE71_RS06920

9. Phosphoglycerate Kinase (PGK), EC 2.7.2.3
   3-Phospho-D-glycerate + ATP <=> 3-Phospho-D-glyceroyl phosphate + ADP  (cytosol)
   Genes: 1240765.3.3796_30.peg

10. Diphosphoglyceromutase (DPGM), EC 5.4.2.4
   3-Phospho-D-glyceroyl phosphate <=> 2,3-bisphosphonato-D-glycerate(5-) + proton  (cytosol)
   Genes: BAE71_RS14500

11. Phosphoglycerate Mutase (PGM), EC 5.4.2.1, 5.4.2.11, 5.4.2.12
   D-Glycerate 2-phosphate <=> 3-Phospho-D-glycerate  (cytosol)
   Genes: 1240765.3.1094_33.peg or 1240765.3.320_33.peg

12. Fructose-Bisphosphatase (FBP), EC 3.1.3.11
   D-Fructose 1,6-bisphosphate + Water => D-Fructose 6-phosphate + hydrogenphosphate  (cytosol)
   Genes: 1240765.3.119_8.peg or 1240765.3.3805_10.peg or 1240765.3.5028_10.peg

13. Glucose-6-Phosphate Isomerase (PGI), EC 5.3.1.9
   D-Glucose 6-phosphate <=> D-Fructose 6-phosphate  (cytosol)
   Genes: 1240765.3.5131_27.peg

14. phosphoglucomutase (PGMT2), EC 5.4.2.2
   beta D-Glucose 1-phosphate <=> beta-D-glucose 6-phosphate  (cytosol)
   Genes: (WP_000775799.1 or BAE71_RS09840) or (WP_000775799.1 or BAE71_RS09840)

15. Phosphoglucomutase (PGMT), EC 5.4.2.2, 5.4.2.5, 5.4.2.8
   D-Glucose 1-phosphate <=> D-Glucose 6-phosphate  (cytosol)
   Genes: (WP_000974363.1 or BAE71_RS05120) or (BAE71_RS09840 or WP_000775799.1)

16. Salicin 6 phosphate glucohydrolase (6PHBG2), EC 3.2.1.86
   Water + Salicin 6-phosphate => 2-(Hydroxymethyl)phenol + beta-D-glucose 6-phosphate  (cytosol)
   Genes: BAE71_RS17840 or (WP_000078722.1 or WP_001387034.1 or WP_000643236.1 or BAE71_RS10785 or BAE71_RS24035 or BAE71_RS18895 or WP_000012618.1 or WP_000110337.1) or (BAE71_RS18895 or WP_000110337.1 or WP_000012618.1 or WP_000078722.1 or BAE71_RS24035 or BAE71_RS10785 or WP_000643236.1 or WP_001387034.1)

17. Arbutin 6-phosphate glucohydrolase (AB6PGH), EC 3.2.1.86
   Arbutin 6-phosphate + Water => D-Glucose 6-phosphate + Hydroquinone  (cytosol)
   Genes: WP_000012618.1 or WP_000110337.1 or BAE71_RS18895 or WP_000643236.1 or WP_001387034.1 or BAE71_RS10785 or BAE71_RS24035 or WP_000078722.1

18. Arbutin 6-phosphate glucohydrolase (AB6PGH2), EC 3.2.1.86
   Arbutin 6-phosphate + Water => beta-D-glucose 6-phosphate + Hydroquinone  (cytosol)
   Genes: BAE71_RS17840 or (WP_000110337.1 or WP_000012618.1 or BAE71_RS18895 or BAE71_RS10785 or BAE71_RS24035 or WP_001387034.1 or WP_000643236.1 or WP_000078722.1) or (WP_001387034.1 or WP_000643236.1 or BAE71_RS10785 or BAE71_RS24035 or WP_000078722.1 or WP_000012618.1 or WP_000110337.1 or BAE71_RS18895)

19. alpha-D-Hexose 1-phosphate 1,6-phosphomutase (AHPPM)
   alpha-D-Hexose 1-phosphate <=> alpha-D-Hexose 6-phosphate  (cytosol)
   Genes: WP_000775799.1 or BAE71_RS09840

20. alcohol dehydrogenase (ethanol) (ALCD2x), EC 1.1.1.1, 1.1.1.71
   Ethanol + Nicotinamide adenine dinucleotide <=> Acetaldehyde + proton + Nicotinamide adenine dinucleotide - reduced  (cytosol)
   Genes: (WP_001386983.1 or BAE71_RS09075 or BAE71_RS03405 or BAE71_RS00845 or WP_000061766.1 or WP_000737352.1 or BAE71_RS10490 or BAE71_RS24845 or BAE71_RS23020 or BAE71_RS27305) or (BAE71_RS24845 or BAE71_RS23020 or BAE71_RS10490 or BAE71_RS27305 or WP_000061766.1 or BAE71_RS00845 or BAE71_RS03405 or BAE71_RS09075 or WP_001386983.1 or WP_000737352.1)

21. Aldehyde Dehydrogenase (Acetaldehyde, NAD) (ALDD2x), EC 1.2.1.3, 1.2.1.5
   Acetaldehyde + Water + Nicotinamide adenine dinucleotide => Acetate + 2 proton + Nicotinamide adenine dinucleotide - reduced  (cytosol)
   Genes: WP_000153502.1 or WP_001075711.1 or WP_000183978.1 or WP_000115944.1

22. Acetyl Coenzyme A Synthetase (ACS), EC 6.2.1.1
   Acetate + ATP + Coenzyme A => Acetyl-CoA + AMP + Diphosphate  (cytosol)
   Genes: BAE71_RS25875 or WP_000078239.1

23. pyruvate dehydrogenase (dihydrolipoamide) reversible (PDHbr), EC 2.3.1.12
   S-Acetyldihydrolipoamide + Coenzyme A <=> Acetyl-CoA + dihydrolipoamide  (cytosol)
   Genes: BAE71_RS02240

24. pyruvate dehydrogenase (dihydrolipoamide dehydrogenase) (PDHc), EC 1.8.1.4
   dihydrolipoamide + Nicotinamide adenine dinucleotide => proton + lipoamide + Nicotinamide adenine dinucleotide - reduced  (cytosol)
   Genes: BAE71_RS02245 or BAE71_RS02245 or BAE71_RS03280

25. aldehyde dehydrogenase D glyceraldehyde NAD (ALDD8x)
   D-Glyceraldehyde + Water + Nicotinamide adenine dinucleotide => D-glycerate + 2 proton + Nicotinamide adenine dinucleotide - reduced  (cytosol)
   Genes: WP_000153502.1 or WP_001075711.1 or WP_000115944.1 or WP_000183978.1

26. 6-phospho-beta-glucosidase (BGLA1), EC 3.2.1.86
   6-Phospho-beta-D-glucosyl-(1,4)-D-glucose + Water => D-Glucose 6-phosphate + D-glucose  (cytosol)
   Genes: (BAE71_RS24035 or BAE71_RS10785 or WP_000643236.1 or WP_001387034.1 or WP_000078722.1 or WP_000110337.1 or WP_000012618.1 or BAE71_RS18895) or (WP_000012618.1 or WP_000110337.1 or BAE71_RS18895 or WP_001387034.1 or WP_000643236.1 or BAE71_RS24035 or BAE71_RS10785 or WP_000078722.1)

27. aldose 1-epimerase (glucose), reversible (GALM1r), EC 5.1.3.3
   beta D-glucose <=> D-glucose  (cytosol)
   Genes: (BAE71_RS24860 or BAE71_RS05490) or BAE71_RS05505

28. Hexokinase (D-Glucose:ATP) (HEX1), EC 2.7.1.1, 2.7.1.2
   ATP + D-glucose => ADP + D-Glucose 6-phosphate + proton  (cytosol)
   Genes: BAE71_RS16305 or WP_000170346.1

29. Enolase (ENO), EC 4.2.1.11
   D-Glycerate 2-phosphate <=> Water + Phosphoenolpyruvate  (cytosol)
   Genes: 1240765.3.3631_3.peg

30. Pyruvate Kinase (PYK), EC 2.7.1.40
   ADP + proton + Phosphoenolpyruvate => ATP + Pyruvate  (cytosol)
   Genes: 1240765.3.2350_36.peg or 1240765.3.2594_36.peg

31. L-Lactate Dehydrogenase (LDH_L), EC 1.1.1.27
   L-lactate + Nicotinamide adenine dinucleotide <=> proton + Nicotinamide adenine dinucleotide - reduced + Pyruvate  (cytosol)
   Genes: BAE71_RS23125 or BAE71_RS23125

32. phosphoenolpyruvate synthase (PPS), EC 2.7.9.2
   ATP + Water + Pyruvate => AMP + 2 proton + Phosphoenolpyruvate + hydrogenphosphate  (cytosol)
   Genes: BAE71_RS11890 or WP_000069375.1

33. fructose-1-phosphate kinase (FRUK), EC 2.7.1.56
   ATP + D-Fructose 1-phosphate => ADP + D-Fructose 1,6-bisphosphate + proton  (cytosol)
   Genes: (unknown gene and (WP_000091263.1 or BAE71_RS15110)) or (WP_000053415.1 or BAE71_RS05495)

34. Glucose-1-phosphatase, irreversible (G1PPi)
   D-Glucose 1-phosphate + Water => D-glucose + hydrogenphosphate  (cytosol)
   Genes: BAE71_RS07095

35. glucose-1-phosphate adenylyltransferase (GLGC), EC 2.7.7.27
   ATP + D-Glucose 1-phosphate + proton => ADP alpha-D-glucoside(2-) + Diphosphate  (cytosol)
   Genes: unknown gene and (WP_000253975.1 or BAE71_RS22000)

36. ATPD-glucose 6-phosphotransferase (HEXb), EC 2.7.1.1
   ATP + beta D-glucose => ADP + beta-D-glucose 6-phosphate + proton  (cytosol)
   Genes: BAE71_RS16305 or WP_000170346.1

37. 3-Phospho-D-erythronate hydro-lyase (PEHL)
   3-Phospho-D-erythronate <=> Water + Phosphoenol-4-deoxy-3-tetrulosonate  (cytosol)
   Genes: WP_001255609.1 or BAE71_RS15560

38. Phosphofructokinase (PFK_2), EC 2.7.1.11
   ATP + D-Tagatose 6-phosphate => ADP + proton + D-Tagatose 1,6-biphosphate  (cytosol)
   Genes: ((WP_000091263.1 or BAE71_RS15110) and unknown gene) or BAE71_RS25050 or (BAE71_RS05495 or WP_000053415.1)